Arginine and proline metabolism in Capnocytophaga sp oral taxon 336 str F0502
Subsystem of AGORA2 Capnocytophaga sp oral taxon 336 str F0502, a genome-scale metabolic model of Capnocytophaga sp oral taxon 336 str F0502, version 2.01. It holds 6 reactions and 6 genes.

1. 5-deoxyadenosine nuclosidase (5DOAN)
   5-Deoxyadenosine + H2O → 5-deoxyribose + Adenine  (cytosol)

2. arginine decarboxylase (ARGDC), EC 4.1.1.19
   L-arginine + H+ → agmatinium(2+) + CO2  (cytosol)
   Genes: HMPREF1528_RS09875

3. agmatinase (AGMT), EC 3.5.3.11
   agmatinium(2+) + H2O → Putrescine + Urea  (cytosol)
   Genes: HMPREF1528_RS08820

4. L-Erythro-4-Hydroxyglutamate:2-Oxoglutarate Aminotransferase (EHGLAT), EC 2.6.1.1
   2-Oxoglutarate + erythro-4-hydroxy-L-glutamate(1-) → 4-hydroxy-2-oxoglutarate(2-) + L-glutamate  (cytosol)
   Genes: HMPREF1528_RS08805 or HMPREF1528_RS04885

5. methylthioadenosine nucleosidase (MTAN), EC 3.2.2.16
   5-Methylthioadenosine + H2O → 5-Methylthio-D-ribose + Adenine  (cytosol)
   Genes: HMPREF1528_RS07770 and HMPREF1528_RS07770

6. ornithine transaminase (ORNTA), EC 2.6.1.13
   2-Oxoglutarate + Ornithine → L-Glutamate 5-semialdehyde + L-glutamate  (cytosol)
   Genes: HMPREF1528_RS05640